BI_AH_community (m-3-lab/giFBA): Riboflavin metabolism
Organism: Bifidobacterium longum subsp. infantis ATCC 15697 = JCM 1222 = DSM 20088
17 reactions and 12 genes.
The model file names no subsystems; reactions are grouped by the subsystem or pathway that their identifiers have in BiGG, VMH, KEGG or MetaCyc, so a group may be only a fragment of its pathway.

- D-ribulose 5-phosphate(2-) => 3,4-dihydroxy-2-butanone 4-phosphate + Formate + proton in the c__BI. 3,4-Dihydroxy-2-butanone-4-phosphate synthase (EC 4.1.99.12), encoded by 391904.8.400_6.peg.
- 4-(1-D-Ribitylamino)-5-aminouracil + 3,4-dihydroxy-2-butanone 4-phosphate => 6,7-Dimethyl-8-(1-D-ribityl)lumazine + 2 Water + hydrogenphosphate in the c__BI. riboflavin synthase (EC 2.5.1.9), encoded by 391904.8.401_8.peg.
- 2 6,7-Dimethyl-8-(1-D-ribityl)lumazine => 4-(1-D-Ribitylamino)-5-aminouracil + Riboflavin in the c__BI. riboflavin synthase (EC 2.5.1.9), encoded by 391904.8.399_10.peg.
- Riboflavin + ATP => ADP + FMN + proton in the c__BI. Riboflavin Kinase (EC 2.7.1.26), encoded by 391904.8.2270_19_17.peg.
- ATP + FMN + proton => Flavin adenine dinucleotide oxidized + Diphosphate in the c__BI. FMN Adenylyltransferase (EC 2.7.7.2), encoded by 391904.8.2270_19_17.peg.
- GTP + 3 Water => 2,5-Diamino-6-hydroxy-4-(5-phosphoribosylamino)-pyrimidine + Formate + 2 proton + Diphosphate in the c__BI. GTP cyclohydrolase II (EC 3.5.4.25), encoded by 391904.8.400_6.peg.
- 2,5-Diamino-6-hydroxy-4-(5-phosphoribosylamino)-pyrimidine + Water + proton => 5-Amino-6-(5-phosphoribosylamino)uracil + Ammonium in the c__BI. diaminohydroxyphosphoribosylaminopyrimidine deaminase (EC 3.5.4.26), encoded by 391904.5.peg.388.
- 5-Amino-6-(5-phosphoribosylamino)uracil + proton + Nicotinamide adenine dinucleotide phosphate - reduced => 5-Amino-6-(5-phosphoribitylamino)uracil + Nicotinamide adenine dinucleotide phosphate in the c__BI. 5-amino-6-(5-phosphoribosylamino)uracil reductase (EC 1.1.1.193), encoded by 391904.8.398_2_5.peg.
- D-ribulose 5-phosphate(2-) => 3,4-dihydroxy-2-butanone 4-phosphate + Formate + proton in the c__AH. 3,4-Dihydroxy-2-butanone-4-phosphate synthase (EC 4.1.99.12), encoded by 411469.3.2174_6.peg.
- 4-(1-D-Ribitylamino)-5-aminouracil + 3,4-dihydroxy-2-butanone 4-phosphate => 6,7-Dimethyl-8-(1-D-ribityl)lumazine + 2 Water + hydrogenphosphate in the c__AH. riboflavin synthase (EC 2.5.1.9), encoded by 411469.3.2175_8.peg.
- 2 6,7-Dimethyl-8-(1-D-ribityl)lumazine => 4-(1-D-Ribitylamino)-5-aminouracil + Riboflavin in the c__AH. riboflavin synthase (EC 2.5.1.9), encoded by 411469.3.2173_10.peg.
- Riboflavin + ATP => ADP + FMN + proton in the c__AH. Riboflavin Kinase (EC 2.7.1.26), encoded by 411469.3.1153_17_19.peg.
- ATP + FMN + proton => Flavin adenine dinucleotide oxidized + Diphosphate in the c__AH. FMN Adenylyltransferase (EC 2.7.7.2), encoded by 411469.3.1153_17_19.peg.
- GTP + 3 Water => 2,5-Diamino-6-hydroxy-4-(5-phosphoribosylamino)-pyrimidine + Formate + 2 proton + Diphosphate in the c__AH. GTP cyclohydrolase II (EC 3.5.4.25), encoded by 411469.3.2174_6.peg.
- 2,5-Diamino-6-hydroxy-4-(5-phosphoribosylamino)-pyrimidine + Water + proton => 5-Amino-6-(5-phosphoribosylamino)uracil + Ammonium in the c__AH. diaminohydroxyphosphoribosylaminopyrimidine deaminase (EC 3.5.4.26), encoded by 411469.3.peg.2172.
- 5-Amino-6-(5-phosphoribosylamino)uracil + proton + Nicotinamide adenine dinucleotide phosphate - reduced => 5-Amino-6-(5-phosphoribitylamino)uracil + Nicotinamide adenine dinucleotide phosphate in the c__AH. 5-amino-6-(5-phosphoribosylamino)uracil reductase (EC 1.1.1.193), encoded by 411469.3.2172_2_5.peg.
- 5-Amino-6-(5-phosphoribitylamino)uracil + Water => 4-(1-D-Ribitylamino)-5-aminouracil + hydrogenphosphate in the c__AH. pyrimidine phosphatase (EC 3.1.3.-), no gene assigned.

Genes: 391904.8.398_2_5.peg, 391904.8.400_6.peg, 391904.5.peg.388, 391904.8.2270_19_17.peg, 391904.8.401_8.peg, 391904.8.399_10.peg, 411469.3.2172_2_5.peg, 411469.3.2174_6.peg, 411469.3.peg.2172, 411469.3.1153_17_19.peg, 411469.3.2175_8.peg, 411469.3.2173_10.peg